One subsystem of 645127.4 (emmamglass/ProbioticsAndWomensHealth), a genome-scale metabolic model of Corynebacterium kroppenstedtii DSM 44385: 10 reactions and 4 genes.
The model file names no subsystems; reactions are grouped by the subsystem or pathway that their identifiers have in BiGG, VMH, KEGG or MetaCyc, so a group may be only a fragment of its pathway.
The model names genes by KEGG entries, such as sbh:SBI_01204. These are probably homologs, not this organism's own genes.

reaction | equation | compartment | EC | gene rule | PMID
Chloroacetic acid halidohydrolase | Chloroacetic acid + H2O <-> Cl- + H+ + Glycolate | cytosol | 3.8.1.2, 3.8.1.3 | sbh:SBI_01204 | -
LINB2-RXN | 2,4,5-Trichloro-2,5-cyclohexadiene-1-ol + H2O <-> 2,5-Dichloro-2,5-cyclohexadiene-1,4-diol + H+ + Cl- | cytosol | 3.8.1.5 | dia:Dtpsy_1592 | -
1,3,4,6-Tetrachloro-1,4-cyclohexadiene chlorohydrolase | 1,3,4,6-Tetrachloro-1,4-cyclohexadiene + H2O <-> H+ + Cl- + 2,4,5-Trichloro-2,5-cyclohexadiene-1-ol | cytosol | 3.8.1.5 | dia:Dtpsy_1592 | -
beta-hexachlorocyclohexane halidohydrolase | beta-BHC + H2O <-> beta-2,3,4,5,6-Pentachlorocyclohexanol + H+ + Cl- | cytosol | 3.8.1.5 | dia:Dtpsy_1592 | -
beta-2,3,4,5,6-Pentachlorocyclohexanol halidohydrolase | H2O + beta-2,3,4,5,6-Pentachlorocyclohexanol <-> beta-2,3,5,6-Tetrachloro-1,4-cyclohexanediol + H+ + Cl- | cytosol | 3.8.1.5 | dia:Dtpsy_1592 | -
4-carboxymethylenebut-2-en-4-olide lactonohydrolase | trans-4-Carboxymethylenebut-2-en-4-olide + H2O <-> Maleylacetate + H+ | cytosol | 3.1.1.45 | lgl:AO203_08880 or dpg:DESPIGER_0862 | -
4-Carboxymethylenebut-2-en-4-olide lactonohydrolase | 4-Carboxymethylenebut-2-en-4-olide + H2O <-> H+ + Maleylacetate | cytosol | 3.1.1.45 | lgl:AO203_08880 or dpg:DESPIGER_0862 | -
4-carboxymethylenebut-2-en-4-olide lactonohydrolase | 2,5-Dichloro-carboxymethylenebut-2-en-4-olide + H2O -> 2,5-Dichloro-4-oxohex-2-enedioate + H+ | cytosol | 3.1.1.45 | lgl:AO203_08880 or dpg:DESPIGER_0862 | -
2,3,5-trichlorodienelactone lactonohydrolase | 2,3,5-Trichlorodienelactone + H2O -> 2,3,5-Trichloromaleylacetate + H+ | cytosol | 3.1.1.45 | lgl:AO203_08880 or dpg:DESPIGER_0862 | -
Protoanemonin lactonohydrolase | Protoanemonin + H2O <-> cis-Acetylacrylate + H+ | cytosol | 3.1.1.45 | lgl:AO203_08880 or dpg:DESPIGER_0862 | -

Subsystem: Chlorocyclohexane and chlorobenzene degradation